One subsystem of AGORA 1.03 Nevskia ramosa DSM 11499, a genome-scale metabolic model of Nevskia ramosa DSM 11499: 138 reactions and 115 genes.

1. Demand for ATP, Cytosolic
   ATP + H2O => ADP + H+ + phosphate  (cytosol)

2. DNA replication
   => DNA replication  (cytosol)
   Genes: g.207204.CDS.1462 and g.207204.CDS.1852 and g.207204.CDS.2481 and g.207204.CDS.495 and (g.207204.CDS.2266 or g.207204.CDS.2156) and g.207204.CDS.601 and g.207204.CDS.114 and g.207204.CDS.1912 and unknown genes and g.207204.CDS.1482 and g.207204.CDS.723 and g.207204.CDS.2764 and g.207204.CDS.2686 and g.207204.CDS.44 and g.207204.CDS.574 and unknown gene and (g.207204.CDS.790 or g.207204.CDS.636) and g.207204.CDS.125 and unknown gene and g.207204.CDS.3124 and g.207204.CDS.2359 and unknown gene

3. Protein biosynthesis
   => Protein biosynthesis  (cytosol)
   Genes: g.207204.CDS.3071 and g.207204.CDS.2636 and g.207204.CDS.692 and g.207204.CDS.3065 and g.207204.CDS.3754 and g.207204.CDS.3306 and g.207204.CDS.1133 and g.207204.CDS.2847 and g.207204.CDS.1184 and g.207204.CDS.3109 and g.207204.CDS.3810 and g.207204.CDS.386 and g.207204.CDS.512 and g.207204.CDS.3349 and g.207204.CDS.920 and g.207204.CDS.706 and g.207204.CDS.3924 and g.207204.CDS.118 and g.207204.CDS.3940 and g.207204.CDS.900 and g.207204.CDS.1288 and g.207204.CDS.363 and g.207204.CDS.18 and g.207204.CDS.515 and g.207204.CDS.3016 and g.207204.CDS.3259 and g.207204.CDS.3348 and g.207204.CDS.3252 and g.207204.CDS.308 and g.207204.CDS.3357 and g.207204.CDS.657 and g.207204.CDS.283 and g.207204.CDS.3759 and g.207204.CDS.3601 and g.207204.CDS.2078 and g.207204.CDS.3007 and g.207204.CDS.3662 and g.207204.CDS.3438 and g.207204.CDS.3925 and g.207204.CDS.434 and g.207204.CDS.466 and g.207204.CDS.3094 and g.207204.CDS.1211 and g.207204.CDS.3840 and g.207204.CDS.613 and g.207204.CDS.3144 and g.207204.CDS.1759 and g.207204.CDS.984 and g.207204.CDS.3196 and (g.207204.CDS.1693 or g.207204.CDS.1081 or g.207204.CDS.1149 or g.207204.CDS.1040 or g.207204.CDS.3112 or g.207204.CDS.1328 or g.207204.CDS.3580 or g.207204.CDS.1348 or g.207204.CDS.2410 or g.207204.CDS.1359 or g.207204.CDS.455 or g.207204.CDS.1195 or g.207204.CDS.1484) and g.207204.CDS.561 and g.207204.CDS.568 and unknown gene and g.207204.CDS.852 and g.207204.CDS.4018 and g.207204.CDS.3216 and g.207204.CDS.599 and g.207204.CDS.3539 and g.207204.CDS.3747 and g.207204.CDS.3693 and g.207204.CDS.2367 and g.207204.CDS.2958 and g.207204.CDS.2982 and g.207204.CDS.1237 and g.207204.CDS.551 and g.207204.CDS.430 and unknown gene and g.207204.CDS.3650 and g.207204.CDS.3484 and g.207204.CDS.1339 and g.207204.CDS.3795 and g.207204.CDS.1717 and g.207204.CDS.145 and g.207204.CDS.826 and g.207204.CDS.1115 and g.207204.CDS.164 and g.207204.CDS.663

4. RNA transcription
   => RNA transcription  (cytosol)
   Genes: g.207204.CDS.520 and unknown genes and g.207204.CDS.2159 and g.207204.CDS.788 and unknown gene and g.207204.CDS.4009 and g.207204.CDS.414 and unknown gene and g.207204.CDS.3786 and g.207204.CDS.481 and g.207204.CDS.1809

Boundary reactions, cytosol, leaves the system: 5-Methylthio-D-ribose; L-homocysteine.

Boundary reactions, cytosol, both ways: 4,5-dihydroxy-2,3-pentanedione; Produced biomass.

Boundary reactions, extracellular space, both ways: 2-Hydroxyphenylacetate; L-dopa; 3-methyl-2-oxopentanoate; 4-Aminobenzoate; 5-hydroxy-L-tryptophan; L-cysteate(1-); acetate; acetoacetate; acetaldehyde; N-acetyl-D-glucosamine; Adenosylcobalamin; 2-Oxoglutarate; L-alanine; L-alanyl-L-aspartate; L-alanyl-L-glutamine; L-alanyl-L-glutamate; L-alanylglycine; L-alanyl-L-histidine; L-alanyl-L-leucine; L-alanyl-L-threonine; Arbutin; L-argininium(1+); L-asparagine; L-aspartate(1-); butyrate; butanesulfonate; calcium(2+); Cob(I)alamin; Cob(II)alamin; Cadmium; Cellulose, chain length 500 glc_D assumed, DOI: 10.1002/anie.200460587; L-cysteinylglycine; Chloride; carbon dioxide; Co2+; Cu2+; L-cysteine; Deoxycytidine; 2,3-dihydroxicinnamic acid; 3-(2,3-Dihydroxyphenyl)propanoate; dopaminium(1+); ethanesulfonate; ethanol; Fe2+; Fe3+; D-Fructose; Fumarate; galactitol; D-Glucosamine; glycolaldehyde; D-glucose; L-glutamine; L-glutamate(1-); Glycine; Glycyl-L-asparagine; Glycyl-L-aspartate; Glycerol; Gly-Cys; Glycyl-L-glutamine; Glycyl-L-glutamate; Glycylleucine; Glycyl-L-methionine; Glycylphenylalanine; Glycylproline; Glycyl-L-tyrosine; Guanine; proton; Water; Hydrogen sulfide; hexanesulfonate; Hg2+; L-histidine; histamium; Isethionic acid; potassium; (S)-lactate; L-leucine; L-lysinium(1+); (S)-malate(2-); Maltose; D-Mannose; L-methionine; L-methionyl-L-alanine; magnesium; Mn2+; D-Mannitol; 3-(n-Morpholino)Propanesulfonic Acid; Menaquinone 7; methanesulfonate; Sodium; Nicotinate; Ammonium; nickel; Nitrite; Nitrate; O2; Ornithine; Lead; L-phenylalanine; Protoheme; hydrogenphosphate; propionate; Diphosphate; L-proline; Pyridoxamine; Pyridoxal; Pyridoxine; pyruvate; Ubiquinone-8; D-ribose; Salicin; D-glucitol; L-serine; sulfate; serotonin(1+); starch, structure 1 (1,6-{7[1,4-Glc], 4[1,4-Glc]}); starch, structure 2 (1,6-{2[1,4-Glc], [1,4-Glc]}); Succinate; Sucrose; sulfoacetate; Taurine; Thiamin; L-threonine; Trehalose; tryptaminium; thiosulfate(2-); tyraminium; L-tyrosine; L-valine; Zinc.

Genes: g.207204.CDS.1462, g.207204.CDS.1852, g.207204.CDS.2481, g.207204.CDS.495, g.207204.CDS.2266, g.207204.CDS.2156, g.207204.CDS.601, g.207204.CDS.114, g.207204.CDS.1912, g.207204.CDS.1482, g.207204.CDS.723, g.207204.CDS.2764, g.207204.CDS.2686, g.207204.CDS.44, g.207204.CDS.574, g.207204.CDS.790, g.207204.CDS.636, g.207204.CDS.125, g.207204.CDS.3124, g.207204.CDS.2359, g.207204.CDS.3071, g.207204.CDS.2636, g.207204.CDS.692, g.207204.CDS.3065, g.207204.CDS.3754, g.207204.CDS.3306, g.207204.CDS.1133, g.207204.CDS.2847, g.207204.CDS.1184, g.207204.CDS.3109, g.207204.CDS.3810, g.207204.CDS.386, g.207204.CDS.512, g.207204.CDS.3349, g.207204.CDS.920, g.207204.CDS.706, g.207204.CDS.3924, g.207204.CDS.118, g.207204.CDS.3940, g.207204.CDS.900, g.207204.CDS.1288, g.207204.CDS.363, g.207204.CDS.18, g.207204.CDS.515, g.207204.CDS.3016, g.207204.CDS.3259, g.207204.CDS.3348, g.207204.CDS.3252, g.207204.CDS.308, g.207204.CDS.3357, g.207204.CDS.657, g.207204.CDS.283, g.207204.CDS.3759, g.207204.CDS.3601, g.207204.CDS.2078, g.207204.CDS.3007, g.207204.CDS.3662, g.207204.CDS.3438, g.207204.CDS.3925, g.207204.CDS.434, g.207204.CDS.466, g.207204.CDS.3094, g.207204.CDS.1211, g.207204.CDS.3840, g.207204.CDS.613, g.207204.CDS.3144, g.207204.CDS.1759, g.207204.CDS.984, g.207204.CDS.3196, g.207204.CDS.1693, g.207204.CDS.1081, g.207204.CDS.1149, g.207204.CDS.1040, g.207204.CDS.3112, g.207204.CDS.1328, g.207204.CDS.3580, g.207204.CDS.1348, g.207204.CDS.2410, g.207204.CDS.1359, g.207204.CDS.455, g.207204.CDS.1195, g.207204.CDS.1484, g.207204.CDS.561, g.207204.CDS.568, g.207204.CDS.852, g.207204.CDS.4018, g.207204.CDS.3216, g.207204.CDS.599, g.207204.CDS.3539, g.207204.CDS.3747, g.207204.CDS.3693, g.207204.CDS.2367, g.207204.CDS.2958, g.207204.CDS.2982, g.207204.CDS.1237, g.207204.CDS.551, g.207204.CDS.430, g.207204.CDS.3650, g.207204.CDS.3484, g.207204.CDS.1339, g.207204.CDS.3795, g.207204.CDS.1717, g.207204.CDS.145, g.207204.CDS.826, g.207204.CDS.1115, g.207204.CDS.164, g.207204.CDS.663, g.207204.CDS.520, g.207204.CDS.2159, g.207204.CDS.788, g.207204.CDS.4009, g.207204.CDS.414, g.207204.CDS.3786, g.207204.CDS.481, g.207204.CDS.1809

Subsystem: Exchange/demand reaction